Glycine and Serine Metabolism in an organism or community that the file does not name
Subsystem of E. coli iJR904 (bioasp/meneco-pp), a genome-scale metabolic model of an organism or community that the file does not name. It holds 9 reactions.
The model file names no subsystems; reactions are grouped by the subsystem or pathway that their identifiers have in BiGG, VMH, KEGG or MetaCyc, so a group may be only a fragment of its pathway.

reaction | equation | compartment | EC | gene rule | PMID
DSERDHr: D-serine dehydrogenase | NADP+ + ser-D <=> H+ + NADPH + 2-Aminomalonate semialdehyde | cytosol | - | - | -
MTRPOX: N-methyltryptophan oxidase | N-Methyltryptophan + H2O + O2 => trp-L + Hydrogen peroxide + Formaldehyde | cytosol | 1.5.3.2 | - | -
PGCD: Phosphoglycerate dehydrogenase | 3-Phospho-D-glycerate + NAD+ => H+ + 3-Phosphohydroxypyruvate + NADH | cytosol | 1.1.1.95 | - | -
PSERT: Phosphoserine transaminase | 3-Phosphohydroxypyruvate + glu-L => 2-Oxoglutarate + pser-L | cytosol | 2.6.1.52 | - | -
PSP_L: Phosphoserine phosphatase (L-serine) | H2O + pser-L => ser-L + Phosphate | cytosol | 3.1.3.3 | - | -
GHMT2r: Glycine hydroxymethyltransferase, reversible | ser-L + 5,6,7,8-Tetrahydrofolate <=> 5,10-Methylenetetrahydrofolate + H2O + Glycine | cytosol | 2.1.2.1 | - | -
GLYAT: Glycine C-acetyltransferase | Acetyl-CoA + Glycine <=> L-2-Amino-3-oxobutanoate + CoA | cytosol | 2.3.1.29, 2.3.1.37 | - | -
SARCOX: Sarcosine oxidase | H2O + O2 + Sarcosine C3H7NO2 => Hydrogen peroxide + Formaldehyde + Glycine | cytosol | 1.5.3.1 | - | -
SERD_D: D-serine deaminase | ser-D => Pyruvate + Ammonium | cytosol | 4.3.1.18 | - | -